# Teichoic acid biosynthesis - Psychrobacillus sp. INOP01
KEGG pathway psyb00552
Organism: Psychrobacillus sp. INOP01 (Prokaryotes > Bacteria > Bacilli > Psychrobacillus)
The steps and any description are KEGG's general ones. This genome's genes are matched to them by orthology.
Class: Metabolism > Glycan biosynthesis and metabolism

## Reactions
  di-trans,poly-cis-Undecaprenyl diphosphate => di-trans,poly-cis-Undecaprenyl phosphate. di-trans,poly-cis-Undecaprenyl diphosphate + H2O <=> di-trans,poly-cis-Undecaprenyl phosphate + Orthophosphate (R05627, EC 3.6.1.27). Catalysed by undecaprenyl-diphosphatase: KD050_12045, KD050_20745.
  UDP-N-acetyl-D-glucosamine + di-trans,poly-cis-Undecaprenyl phosphate => N-Acetyl-alpha-D-glucosaminyl-diphospho-ditrans,octacis-undecaprenol. UDP-N-acetyl-D-glucosamine + di-trans,poly-cis-Undecaprenyl phosphate <=> N-Acetyl-alpha-D-glucosaminyl-diphospho-ditrans,octacis-undecaprenol + UMP (R12859, EC 2.7.8.33). Catalysed by UDP-GlcNAc:undecaprenyl-phosphate/decaprenyl-phosphate GlcNAc-1-phosphate transferase: KD050_15960.
  N-Acetyl-alpha-D-glucosaminyl-diphospho-ditrans,octacis-undecaprenol + UDP-N-acetyl-D-mannosamine => N-Acetyl-beta-D-mannosaminyl-(1->4)-N-acetyl-alpha-D-glucosaminyl-diphospho-ditrans,octacis-undecaprenol. UDP-N-acetyl-D-mannosamine + N-Acetyl-alpha-D-glucosaminyl-diphospho-ditrans,octacis-undecaprenol <=> N-Acetyl-beta-D-mannosaminyl-(1->4)-N-acetyl-alpha-D-glucosaminyl-diphospho-ditrans,octacis-undecaprenol + UDP (R06129, EC 2.4.1.187). Catalysed by N-acetylglucosaminyldiphosphoundecaprenol N-acetyl-beta-D-mannosaminyltransferase: KD050_14770.
  UDP-N-acetyl-alpha-D-glucosamine => UDP-2-acetamido-4-dehydro-2,6-dideoxyglucose. UDP-N-acetyl-alpha-D-glucosamine <=> UDP-2-acetamido-4-dehydro-2,6-dideoxyglucose + H2O (R10266, EC 4.2.1.135). Catalysed by UDP-N-acetylglucosamine 4,6-dehydratase: KD050_14935.
  Phosphatidylglycerol + Glc2-DAG => GroP-Glc2DAG. Phosphatidylglycerol + Glc2-DAG <=> 1,2-Diacyl-sn-glycerol + GroP-Glc2DAG (R12900, EC 2.7.8.20). Catalysed by lipoteichoic acid synthase: KD050_02060, KD050_18280.
  Phosphatidylglycerol + GroP-Glc2DAG => Polyglycerolphosphate lipoteichoic acid. n Phosphatidylglycerol + GroP-Glc2DAG <=> n 1,2-Diacyl-sn-glycerol + Polyglycerolphosphate lipoteichoic acid (R12901). Catalysed by lipoteichoic acid synthase: KD050_02060, KD050_18280.
  Phosphatidylglycerol + GroP-Gal-Glc-DAG => Polyglycerolphosphate lipoteichoic acid. n Phosphatidylglycerol + GroP-Gal-Glc-DAG <=> n 1,2-Diacyl-sn-glycerol + Polyglycerolphosphate lipoteichoic acid (R12813). Catalysed by lipoteichoic acid synthase: KD050_02060, KD050_18280.
